One subsystem of Path2Models BMID000000140218, a genome-scale metabolic model of Pseudomonas stutzeri (strain ATCC 17588 / DSM 5190 / CCUG 11256 / JCM 5965 / LMG 11199 / NCIMB 11358 / Stanier 221): 10 reactions and 6 genes.
The model assigns no subsystems; reactions are grouped by the KEGG pathway of their KEGG reaction, so a group may be only a fragment of its pathway. Arrows are two-way because the pipeline did not curate directions.

1. 5-fluoromuconolactone lactonohydrolase, EC 3.1.1.45
   H2O + 5-Fluoromuconolactone ⇌ 2 H(+) + maleylacetate + fluoride  (intracellular)
   Genes: PSTAB_2988
   KEGG R08120

2. 4-fluoromuconolactone lactonohydrolase, EC 3.1.1.45
   H2O + 4-Fluoromuconolactone ⇌ 2 H(+) + maleylacetate + fluoride  (intracellular)
   Genes: PSTAB_2988
   KEGG R08121

3. 3-fluorocatechol:oxygen 1,2-oxidoreductase, EC 1.13.11.1
   2 H(+) + 2-fluoromuconate ⇌ dioxygen + 3-fluorocatechol  (intracellular)
   Genes: PSTAB_1584
   KEGG R08114

4. 3-fluorobenzoate,NADH:oxygen oxidoreductase (1,2-hydroxylating), EC 1.14.12.10
   H(+) + NADH(2-) + dioxygen + 3-fluorobenzoate ⇌ NAD(+) + 5-Fluorocyclohexadiene-cis,cis-1,2-diol-1-carboxylate  (intracellular)
   Genes: PSTAB_1578 or PSTAB_1579 or PSTAB_1580
   KEGG R08109

5. 4-fluorobenzoate,NADH:oxygen oxidoreductase (1,2-hydroxylating), EC 1.14.12.10
   H(+) + NADH(2-) + dioxygen + 4-fluorobenzoate ⇌ NAD(+) + 4-Fluorocyclohexadiene-cis,cis-1,2-diol-1-carboxylate  (intracellular)
   Genes: PSTAB_1578 or PSTAB_1579 or PSTAB_1580
   KEGG R08110

6. 2-fluorobenzoate,NADH:oxygen oxidoreductase (1,2-hydroxylating), EC 1.14.12.10
   H(+) + NADH(2-) + dioxygen + 2-fluorobenzoate ⇌ NAD(+) + 2-Fluorocyclohexadiene-cis,cis-1,2-diol-1-carboxylate  (intracellular)
   Genes: PSTAB_1578 or PSTAB_1579 or PSTAB_1580
   KEGG R08100

7. 2-fluorobenzoate,NADH:oxygen oxidoreductase (1,2-hydroxylating), EC 1.14.12.10
   H(+) + NADH(2-) + dioxygen + 2-fluorobenzoate ⇌ NAD(+) + 6-Fluorocyclohexadiene-cis,cis-1,2-diol-1-carboxylate  (intracellular)
   Genes: PSTAB_1578 or PSTAB_1579 or PSTAB_1580
   KEGG R08101

8. 3-fluorobenzoate,NADH:oxygen oxidoreductase (1,2-hydroxylating), EC 1.14.12.10
   H(+) + NADH(2-) + dioxygen + 3-fluorobenzoate ⇌ NAD(+) + 3-Fluorocyclohexadiene-cis,cis-1,2-diol-1-carboxylate  (intracellular)
   Genes: PSTAB_1578 or PSTAB_1579 or PSTAB_1580
   KEGG R08108

9. 4-fluorocatechol:oxygen 1,2-oxidoreductase, EC 1.13.11.1
   2 H(+) + 3-Fluoro-cis,cis-muconate ⇌ dioxygen + 4-Fluorocatechol  (intracellular)
   Genes: PSTAB_1584
   KEGG R08115

10. 4-fluoromuconolactone lyase (decyclizing), EC 5.5.1.1
   H(+) + 3-Fluoro-cis,cis-muconate ⇌ 4-Fluoromuconolactone  (intracellular)
   Genes: PSTAB_1582
   KEGG R08116

Subsystem: Fluorobenzoate degradation